A KEGG organism pathway
Organism: Oceanicola sp. D3 (Prokaryotes > Bacteria > Alphaproteobacteria > Oceanicola)
Projected from a reference pathway through KEGG orthologs, so not all of it need apply to this organism.
Only part of this genome's gene assignments is listed here. (part 2 of 2)

Further reactions:
  Acetyl-CoA <=> Malonyl-CoA. ATP + Acetyl-CoA + HCO3- <=> ADP + Orthophosphate + Malonyl-CoA (R00742, EC 6.4.1.2). Catalysed by acetyl-CoA carboxylase, biotin carboxylase subunit: accC (FHY55_07655); acetyl-CoA carboxylase carboxyl transferase subunit alpha: FHY55_18020; acetyl-CoA carboxylase carboxyl transferase subunit beta: FHY55_18905; acetyl-CoA carboxylase biotin carboxyl carrier protein: accB (FHY55_07660).
  Acetaldehyde <=> Acetate. Acetaldehyde + NAD+ + H2O <=> Acetate + NADH + H+ (R00710, EC 1.2.1.3). Catalysed by aldehyde dehydrogenase (NAD+): FHY55_06050, FHY55_16375.
  Acetate <=> Acetyl-CoA. ATP + Acetate + CoA <=> AMP + Diphosphate + Acetyl-CoA (R00235, EC 6.2.1.1). Catalysed by acetyl-CoA synthetase: acs (FHY55_07765).
  cis-beta-D-Glucosyl-2-hydroxycinnamate <=> cis-2-Hydroxycinnamate. cis-beta-D-Glucosyl-2-hydroxycinnamate + H2O <=> cis-2-Hydroxycinnamate + D-Glucose (R04998, EC 3.2.1.21). Catalysed by beta-glucosidase: FHY55_11375.
  Malonyl-CoA <=> Dodecanoyl-[acyl-carrier protein]. Malonyl-CoA + Acetyl-CoA <=> Dodecanoyl-[acyl-carrier protein] (R11671). Catalysed by 3-oxoacyl-[acyl-carrier protein] reductase: FHY55_06065, FHY55_09330, fabG (FHY55_11135), FHY55_15910; enoyl-[acyl-carrier protein] reductase I: FHY55_04320, fabI (FHY55_08785); [acyl-carrier-protein] S-malonyltransferase: fabD.
  4-Hydroxybenzoyl-CoA <=> 4-Hydroxybenzoate. 4-Hydroxybenzoyl-CoA + H2O <=> 4-Hydroxybenzoate + CoA (R01301, EC 3.1.2.23). Catalysed by 4-hydroxybenzoyl-CoA thioesterase: FHY55_19190, FHY55_19280.
  L-Aspartate <=> Oxaloacetate. L-Aspartate + 2-Oxoglutarate <=> Oxaloacetate + L-Glutamate (R00355, EC 2.6.1.1). Catalysed by aspartate aminotransferase: FHY55_07175; aspartate aminotransferase: FHY55_03835.
  Oxaloacetate <=> Phosphoenolpyruvate. ATP + Oxaloacetate <=> ADP + Phosphoenolpyruvate + CO2 (R00341, EC 4.1.1.49). Catalysed by phosphoenolpyruvate carboxykinase (ATP): FHY55_18270.
  Pyruvate <=> Phosphoenolpyruvate. ATP + Pyruvate <=> ADP + Phosphoenolpyruvate (R00200, EC 2.7.1.40). Catalysed by pyruvate kinase: pyk (FHY55_17945).
  Pyruvate <=> Acetyl-CoA. Pyruvate + CoA + NAD+ <=> Acetyl-CoA + CO2 + NADH + H+ (R00209, EC 1.2.1.104). Catalysed by pyruvate dehydrogenase E1 component subunit alpha: pdhA (FHY55_11265); pyruvate dehydrogenase E1 component subunit beta: FHY55_11260; dihydrolipoyl dehydrogenase: lpdA; pyruvate dehydrogenase E2 component (dihydrolipoyllysine-residue acetyltransferase): FHY55_11250.
  Sinapyl alcohol <=> Syringyl lignin (R03919, EC 1.11.1.21). Catalysed by catalase-peroxidase: katG (FHY55_19625).
  Dopamine <=> 3,4-Dihydroxyphenylacetaldehyde. Dopamine + H2O + Oxygen <=> 3,4-Dihydroxyphenylacetaldehyde + Ammonia + Hydrogen peroxide (R04300, EC 1.4.3.21). Catalysed by primary-amine oxidase: FHY55_15835.
  L-Tyrosine <=> 3-(4-Hydroxyphenyl)pyruvate. L-Tyrosine + 2-Oxoglutarate <=> 3-(4-Hydroxyphenyl)pyruvate + L-Glutamate (R00734, EC 2.6.1.1, 2.6.1.9). Catalysed by aspartate aminotransferase: FHY55_07175; aspartate aminotransferase: FHY55_03835; histidinol-phosphate aminotransferase: FHY55_05620, FHY55_15720.
  Coniferyl alcohol <=> Guaiacyl lignin (R02596, EC 1.11.1.21). Catalysed by catalase-peroxidase: katG.
  4-Coumaryl alcohol <=> p-Hydroxyphenyl lignin (R04007, EC 1.11.1.21). Catalysed by catalase-peroxidase: katG.
  Dimethylallyl diphosphate <=> tRNA containing 6-isopentenyladenosine. Dimethylallyl diphosphate + tRNA adenine <=> Diphosphate + tRNA containing 6-isopentenyladenosine (R01122, EC 2.5.1.75). Catalysed by tRNA dimethylallyltransferase: miaA (FHY55_10560).
  Dimethylallyl diphosphate <=> 1-Hydroxy-2-methyl-2-butenyl 4-diphosphate. Dimethylallyl diphosphate + 2 Oxidized ferredoxin + H2O <=> 1-Hydroxy-2-methyl-2-butenyl 4-diphosphate + 2 Reduced ferredoxin + 2 H+ (R08210, EC 1.17.7.4). Catalysed by 4-hydroxy-3-methylbut-2-en-1-yl diphosphate reductase: ispH.
  Menaquinone <=> Menaquinol. Menaquinone + H+ + NADH <=> Menaquinol + NAD+ (R02964, EC 1.6.5.2). Catalysed by NAD(P)H dehydrogenase (quinone): wrbA (FHY55_04110).
  Phenazine-1-carboxylate <=> 1-Hydroxyphenazine. Phenazine-1-carboxylate + NADH + Oxygen + H+ <=> 1-Hydroxyphenazine + NAD+ + CO2 + H2O (R11578, EC 1.14.13.218). Catalysed by 5-methylphenazine-1-carboxylate 1-monooxygenase: FHY55_04475.
  Isochorismate <=> Salicylate. Isochorismate <=> Salicylate + Pyruvate (R06602, EC 4.2.99.21). Catalysed by isochorismate pyruvate lyase: FHY55_06395.
  Phylloquinol <=> Phylloquinone. Phylloquinone + NADH + H+ <=> Phylloquinol + NAD+ (R03816, EC 1.6.5.2). Catalysed by NAD(P)H dehydrogenase (quinone): wrbA.
  Diacetyl <=> (S)-Acetoin. Diacetyl + NADH + H+ <=> (S)-Acetoin + NAD+ (R09078, EC 1.1.1.304). Catalysed by meso-butanediol dehydrogenase / (S,S)-butanediol dehydrogenase / diacetyl reductase: FHY55_08875.
  2-Oxoglutarate <=> Succinyl-CoA. 2-Oxoglutarate + CoA + NAD+ <=> Succinyl-CoA + CO2 + NADH + H+ (R08549, EC 1.2.1.105). Catalysed by 2-oxoglutarate dehydrogenase E1 component: FHY55_05800; dihydrolipoyl dehydrogenase: lpdA; 2-oxoglutarate dehydrogenase E2 component (dihydrolipoamide succinyltransferase): odhB (FHY55_05795).
  L-Glutamate <=> 2-Oxoglutarate. 2 L-Glutamate + NADP+ <=> L-Glutamine + 2-Oxoglutarate + NADPH + H+ (R00114, EC 1.4.1.13). Catalysed by glutamate synthase (NADPH) large chain: gltB (FHY55_01075); glutamate synthase (NADPH) small chain: FHY55_01085.
  L-Glutamate <=> L-Glutamyl 5-phosphate. ATP + L-Glutamate <=> ADP + L-Glutamyl 5-phosphate (R00239, EC 2.7.2.11). Catalysed by glutamate 5-kinase: FHY55_09730.
  L-Glutamate <=> N-Acetyl-L-glutamate. Acetyl-CoA + L-Glutamate <=> CoA + N-Acetyl-L-glutamate (R00259, EC 2.3.1.1). Catalysed by glutamate N-acetyltransferase / amino-acid N-acetyltransferase: argJ (FHY55_01255).
  N-Acetyl-L-glutamate <=> N-Acetyl-L-glutamate 5-phosphate. ATP + N-Acetyl-L-glutamate <=> ADP + N-Acetyl-L-glutamate 5-phosphate (R02649, EC 2.7.2.8). Catalysed by acetylglutamate kinase: argB (FHY55_02650).
  L-Glutamate + L-Aspartate 4-semialdehyde <=> 2-Oxoglutarate + L-2,4-Diaminobutanoate (R06977, EC 2.6.1.76). Catalysed by diaminobutyrate-2-oxoglutarate transaminase: ectB (FHY55_07865).
  Uroporphyrinogen I <=> Coproporphyrinogen I. Uroporphyrinogen I <=> Coproporphyrinogen I + 4 CO2 (R04972, EC 4.1.1.37). Catalysed by uroporphyrinogen decarboxylase: FHY55_19655.
  Heme <=> Heme O. Heme + H2O + trans,trans-Farnesyl diphosphate <=> Heme O + Diphosphate (R07411, EC 2.5.1.141). Catalysed by heme o synthase: FHY55_06595.
  Heme O <=> Heme A. Heme O + H2O + 2 Acceptor <=> Heme A + 2 Reduced acceptor (R07412, EC 1.17.99.9). Catalysed by heme a synthase: FHY55_10440.
  Heme <=> Biliverdin-IX-delta. Heme + 3 Reduced acceptor + 3 Oxygen <=> Biliverdin-IX-delta + CO + Fe2+ + 3 Acceptor + 3 H2O (R11816, EC 1.14.99.58). Catalysed by heme oxygenase (biliverdin-IX-beta and delta-forming): FHY55_04040.
  3-Phospho-D-glycerate <=> 3-Phospho-D-glyceroyl phosphate. ATP + 3-Phospho-D-glycerate <=> ADP + 3-Phospho-D-glyceroyl phosphate (R01512, EC 2.7.2.3). Catalysed by phosphoglycerate kinase: FHY55_11285.
  3-Phospho-D-glycerate <=> 3-Phosphonooxypyruvate. 3-Phospho-D-glycerate + NAD+ <=> 3-Phosphonooxypyruvate + NADH + H+ (R01513, EC 1.1.1.95). Catalysed by D-3-phosphoglycerate dehydrogenase / 2-oxoglutarate reductase: FHY55_13925, FHY55_20305.
  L-Serine <=> Pyruvate. L-Serine <=> Pyruvate + Ammonia (R00220, EC 4.3.1.17, 4.3.1.19). Catalysed by L-serine dehydratase: FHY55_15505; threonine dehydratase: FHY55_04300, FHY55_14100.
  L-Serine <=> O-Phospho-L-serine. O-Phospho-L-serine + H2O <=> L-Serine + Orthophosphate (R00582, EC 3.1.3.3). Catalysed by phosphoserine phosphatase: serB (FHY55_20320).
  O-Phospho-L-serine <=> 3-Phosphonooxypyruvate. O-Phospho-L-serine + 2-Oxoglutarate <=> 3-Phosphonooxypyruvate + L-Glutamate (R04173, EC 2.6.1.52). Catalysed by phosphoserine aminotransferase: FHY55_20310.
  L-Cystathionine <=> L-Cysteine. L-Cystathionine + H2O <=> L-Cysteine + Ammonia + 2-Oxobutanoate (R01001, EC 4.4.1.1). Catalysed by cystathionine gamma-lyase: FHY55_10095.
  L-Cystathionine <=> L-Homocysteine. L-Cystathionine + H2O <=> L-Homocysteine + Ammonia + Pyruvate (R01286, EC 4.4.1.13). Catalysed by cysteine-S-conjugate beta-lyase: FHY55_05045.
  L-Homocysteine <=> L-Methionine. 5-Methyltetrahydrofolate + L-Homocysteine <=> Tetrahydrofolate + L-Methionine (R00946, EC 2.1.1.13). Catalysed by 5-methyltetrahydrofolate--homocysteine methyltransferase: FHY55_09650, bmt (FHY55_09760).
  2-(2'-Methylthio)ethylmalic acid <=> 3-(2'-Methylthio)ethylmalic acid (R08620, EC 4.2.1.170). Catalysed by 3-isopropylmalate/(R)-2-methylmalate dehydratase large subunit: leuC.
  2-Oxo-5-methylthiopentanoic acid <=> Homomethionine. 2-Oxo-5-methylthiopentanoic acid + L-Amino acid <=> Homomethionine + 2-Oxo acid (R08622, EC 2.6.1.-). Catalysed by branched-chain amino acid aminotransferase: FHY55_01040, FHY55_01420, FHY55_19865.
  L-Homocysteine <=> L-Methionine. Betaine + L-Homocysteine <=> N,N-Dimethylglycine + L-Methionine (R02821, EC 2.1.1.5). Catalysed by betaine-homocysteine S-methyltransferase: FHY55_16660.
  D-Glycerate <=> 2-Phospho-D-glycerate. D-Glycerate + ATP <=> 2-Phospho-D-glycerate + ADP (R08572, EC 2.7.1.165). Catalysed by glycerate 2-kinase: FHY55_14210, FHY55_16030.
  2-Phospho-D-glycerate <=> Phosphoenolpyruvate. 2-Phospho-D-glycerate <=> Phosphoenolpyruvate + H2O (R00658, EC 4.2.1.11). Catalysed by enolase 1/2/3: FHY55_12205.
  2-Phospho-D-glycerate <=> 3-Phospho-D-glycerate (R01518, EC 5.4.2.11, 5.4.2.12). Catalysed by 2,3-bisphosphoglycerate-independent phosphoglycerate mutase: FHY55_03340; 2,3-bisphosphoglycerate-dependent phosphoglycerate mutase: FHY55_16810.
  Ammonia <=> L-Glutamine. L-Glutamine + H2O <=> L-Glutamate + Ammonia (R00256, EC 3.5.1.2, 6.3.5.5). Catalysed by glutaminase: FHY55_16295; carbamoyl-phosphate synthase large subunit: carB; carbamoyl-phosphate synthase small subunit: carA; phosphoribosylformylglycinamidine synthase subunit PurQ / glutaminase: purQ (FHY55_09805).
  L-Proline <=> (S)-1-Pyrroline-5-carboxylate. L-Proline + NAD+ <=> (S)-1-Pyrroline-5-carboxylate + NADH + H+ (R01248, EC 1.5.1.2). Catalysed by pyrroline-5-carboxylate reductase: FHY55_06255, FHY55_17260.
  L-Proline <=> (S)-1-Pyrroline-5-carboxylate. L-Proline + NADP+ <=> (S)-1-Pyrroline-5-carboxylate + NADPH + H+ (R01251, EC 1.5.1.2). Catalysed by pyrroline-5-carboxylate reductase: FHY55_06255, FHY55_17260.
  L-Proline <=> (S)-1-Pyrroline-5-carboxylate. L-Proline + Quinone <=> (S)-1-Pyrroline-5-carboxylate + Hydroquinone (R01253, EC 1.5.5.2). Catalysed by RHH-type transcriptional regulator, proline utilization regulon repressor / proline dehydrogenase / delta 1-pyrroline-5-carboxylate dehydrogenase: FHY55_06810.
  ATP + Glycerol <=> ADP + sn-Glycerol 3-phosphate (R00847, EC 2.7.1.30). Catalysed by glycerol kinase: FHY55_08845, glpK (FHY55_12395).
  Links D-Glyceraldehyde and D-Glycerate. D-Glyceraldehyde + NAD+ + H2O <=> D-Glycerate + NADH + H+ (R01752, EC 1.2.1.3). Catalysed by aldehyde dehydrogenase (NAD+): FHY55_06050, FHY55_16375.
  CDP-diacylglycerol <=> Phosphatidylserine. CDP-diacylglycerol + L-Serine <=> CMP + Phosphatidylserine (R01800, EC 2.7.8.8). Catalysed by CDP-diacylglycerol---serine O-phosphatidyltransferase: pssA (FHY55_14910).
  Phosphatidylserine <=> Phosphatidylethanolamine. Phosphatidylserine <=> Phosphatidylethanolamine + CO2 (R02055, EC 4.1.1.65). Catalysed by phosphatidylserine decarboxylase: FHY55_14915.
  Phosphatidate <=> CDP-diacylglycerol. CTP + Phosphatidate <=> Diphosphate + CDP-diacylglycerol (R01799, EC 2.7.7.41). Catalysed by phosphatidate cytidylyltransferase: FHY55_10625, FHY55_18430.
  CDP-diacylglycerol <=> Phosphatidylcholine. CDP-diacylglycerol + Choline <=> CMP + Phosphatidylcholine (R05794, EC 2.7.8.24). Catalysed by phosphatidylcholine synthase: FHY55_07430.
  Phosphatidate <=> 1-Acyl-sn-glycerol 3-phosphate. Phosphatidate + CoA <=> 1-Acyl-sn-glycerol 3-phosphate + Acyl-CoA (R02241, EC 2.3.1.51). Catalysed by 1-acyl-sn-glycerol-3-phosphate acyltransferase: FHY55_18030.
  1,2-Diacyl-sn-glycerol <=> Phosphatidate. ATP + 1,2-Diacyl-sn-glycerol <=> ADP + Phosphatidate (R02240, EC 2.7.1.107). Catalysed by diacylglycerol kinase (ATP): FHY55_18820.
  Phosphatidylethanolamine <=> Phosphatidyl-N-methylethanolamine. S-Adenosyl-L-methionine + Phosphatidylethanolamine <=> S-Adenosyl-L-homocysteine + Phosphatidyl-N-methylethanolamine (R02056, EC 2.1.1.17). Catalysed by phosphatidylethanolamine/phosphatidyl-N-methylethanolamine N-methyltransferase: FHY55_11455, FHY55_14905.
  Phosphatidyl-N-methylethanolamine <=> Phosphatidyl-N-dimethylethanolamine. S-Adenosyl-L-methionine + Phosphatidyl-N-methylethanolamine <=> S-Adenosyl-L-homocysteine + Phosphatidyl-N-dimethylethanolamine (R03424, EC 2.1.1.71). Catalysed by phosphatidylethanolamine/phosphatidyl-N-methylethanolamine N-methyltransferase: FHY55_11455, FHY55_14905.
  Phosphatidyl-N-dimethylethanolamine <=> Phosphatidylcholine. S-Adenosyl-L-methionine + Phosphatidyl-N-dimethylethanolamine <=> S-Adenosyl-L-homocysteine + Phosphatidylcholine (R01320, EC 2.1.1.71). Catalysed by phosphatidylethanolamine/phosphatidyl-N-methylethanolamine N-methyltransferase: FHY55_11455, FHY55_14905.
  ADP <=> ATP. ATP + NDP <=> ADP + Nucleoside triphosphate (R00331, EC 2.7.4.6). Catalysed by nucleoside-diphosphate kinase: FHY55_13160.
  L-Glutamate 5-semialdehyde <=> L-Glutamyl 5-phosphate. L-Glutamate 5-semialdehyde + Orthophosphate + NADP+ <=> L-Glutamyl 5-phosphate + NADPH + H+ (R03313, EC 1.2.1.41). Catalysed by glutamate-5-semialdehyde dehydrogenase: FHY55_10400.
  N-Acetyl-L-glutamate 5-semialdehyde <=> N-Acetyl-L-glutamate 5-phosphate. N-Acetyl-L-glutamate 5-semialdehyde + Orthophosphate + NADP+ <=> N-Acetyl-L-glutamate 5-phosphate + NADPH + H+ (R03443, EC 1.2.1.38). Catalysed by N-acetyl-gamma-glutamyl-phosphate reductase: FHY55_11845.
  L-Ornithine <=> Putrescine. L-Ornithine <=> Putrescine + CO2 (R00670, EC 4.1.1.17). Catalysed by ornithine decarboxylase: FHY55_08515.
  N-Methylputrescine <=> 1-Methylpyrrolinium. N-Methylputrescine + Oxygen + H+ <=> 1-Methylpyrrolinium + Hydrogen peroxide + Ammonia (R04027, EC 1.4.3.21). Catalysed by primary-amine oxidase: FHY55_15835.
  sn-Glycerol 3-phosphate <=> Glycerone phosphate. sn-Glycerol 3-phosphate + NAD+ <=> Glycerone phosphate + NADH + H+ (R00842, EC 1.1.1.94). Catalysed by glycerol-3-phosphate dehydrogenase (NAD(P)+): FHY55_01710.
  sn-Glycerol 3-phosphate <=> Glycerone phosphate. sn-Glycerol 3-phosphate + NADP+ <=> Glycerone phosphate + NADPH + H+ (R00844, EC 1.1.1.94). Catalysed by glycerol-3-phosphate dehydrogenase (NAD(P)+): FHY55_01710.
  sn-Glycerol 3-phosphate <=> Glycerone phosphate. sn-Glycerol 3-phosphate + FAD <=> Glycerone phosphate + FADH2 (R00848, EC 1.1.5.3). Catalysed by glycerol-3-phosphate dehydrogenase: FHY55_12440.
  sn-Glycerol 3-phosphate <=> 1-Acyl-sn-glycerol 3-phosphate. sn-Glycerol 3-phosphate + Acyl-CoA <=> 1-Acyl-sn-glycerol 3-phosphate + CoA (R00851, EC 2.3.1.15). Catalysed by glycerol-3-phosphate O-acyltransferase: FHY55_05950.
  sn-Glycerol 3-phosphate <=> 1-Acyl-sn-glycerol 3-phosphate. Acyl phosphate + sn-Glycerol 3-phosphate <=> 1-Acyl-sn-glycerol 3-phosphate + Orthophosphate (R12241, EC 2.3.1.275). Catalysed by acyl phosphate:glycerol-3-phosphate acyltransferase: plsY (FHY55_00575).
  D-Ribulose 5-phosphate <=> D-Xylulose 5-phosphate (R01529, EC 5.1.3.1). Catalysed by ribulose-phosphate 3-epimerase: FHY55_16610.
  2-Polyprenyl-6-methoxy-1,4-benzoquinone <=> 2-Polyprenyl-3-methyl-6-methoxy-1,4-benzoquinone. 2-Polyprenyl-6-methoxy-1,4-benzoquinone + S-Adenosyl-L-methionine <=> 2-Polyprenyl-3-methyl-6-methoxy-1,4-benzoquinone + S-Adenosyl-L-homocysteine (R08774). Catalysed by demethylmenaquinone methyltransferase / 2-methoxy-6-polyprenyl-1,4-benzoquinol methylase: ubiE.
  D-Fructose 6-phosphate <=> D-Fructose 1,6-bisphosphate. ATP + D-Fructose 6-phosphate <=> ADP + D-Fructose 1,6-bisphosphate (R00756, EC 2.7.1.11). Catalysed by 6-phosphofructokinase 2: FHY55_18485.
  D-Fructose 1,6-bisphosphate <=> Glycerone phosphate + D-Glyceraldehyde 3-phosphate (R01068, EC 4.1.2.13). Catalysed by fructose-bisphosphate aldolase, class I: FHY55_11275.
  D-Glyceraldehyde 3-phosphate <=> Glycerone phosphate (R01015, EC 5.3.1.1). Catalysed by triosephosphate isomerase (TIM): FHY55_08885, FHY55_10955.
  D-Glyceraldehyde 3-phosphate <=> 3-Phospho-D-glyceroyl phosphate. D-Glyceraldehyde 3-phosphate + Orthophosphate + NAD+ <=> 3-Phospho-D-glyceroyl phosphate + NADH + H+ (R01061, EC 1.2.1.12). Catalysed by glyceraldehyde 3-phosphate dehydrogenase (phosphorylating): FHY55_06280, gap (FHY55_08590), gap (FHY55_08620).
  D-Glyceraldehyde 3-phosphate + D-Fructose 6-phosphate <=> D-Erythrose 4-phosphate + D-Xylulose 5-phosphate. D-Fructose 6-phosphate + D-Glyceraldehyde 3-phosphate <=> D-Erythrose 4-phosphate + D-Xylulose 5-phosphate (R01067, EC 2.2.1.1). Catalysed by transketolase: FHY55_05255, FHY55_05260, tkt (FHY55_08635), FHY55_08850, FHY55_08855, tkt (FHY55_20035).
  D-Glyceraldehyde 3-phosphate + Sedoheptulose 7-phosphate <=> D-Xylulose 5-phosphate + D-Ribose 5-phosphate. Sedoheptulose 7-phosphate + D-Glyceraldehyde 3-phosphate <=> D-Ribose 5-phosphate + D-Xylulose 5-phosphate (R01641, EC 2.2.1.1). Catalysed by transketolase: FHY55_05255, FHY55_05260, tkt, FHY55_08850, FHY55_08855.
  D-Ribose 5-phosphate <=> 5-Phospho-alpha-D-ribose 1-diphosphate. ATP + D-Ribose 5-phosphate <=> AMP + 5-Phospho-alpha-D-ribose 1-diphosphate (R01049, EC 2.7.6.1). Catalysed by ribose-phosphate pyrophosphokinase: FHY55_17430.
  D-Ribose 5-phosphate <=> D-Ribulose 5-phosphate (R01056, EC 5.3.1.6). Catalysed by ribose 5-phosphate isomerase A: rpiA (FHY55_15495); ribose 5-phosphate isomerase B: rpiB (FHY55_05700).
  D-Glyceraldehyde 3-phosphate + Sedoheptulose 7-phosphate <=> D-Erythrose 4-phosphate + D-Fructose 6-phosphate. Sedoheptulose 7-phosphate + D-Glyceraldehyde 3-phosphate <=> D-Erythrose 4-phosphate + D-Fructose 6-phosphate (R08575, EC 2.2.1.2). Catalysed by transaldolase: fsa (FHY55_07445).
  D-Fructose 6-phosphate <=> D-Fructose 1,6-bisphosphate. D-Fructose 1,6-bisphosphate + H2O <=> D-Fructose 6-phosphate + Orthophosphate (R00762, EC 3.1.3.11). Catalysed by fructose-1,6-bisphosphatase II / sedoheptulose-1,7-bisphosphatase: glpX (FHY55_13655).
  2-Oxoadipate <=> Glutaryl-CoA. 2-Oxoadipate + CoA + NAD+ <=> Glutaryl-CoA + CO2 + NADH + H+ (R01933, EC 1.2.1.-). Catalysed by dihydrolipoyl dehydrogenase: lpdA; 2-oxoglutarate dehydrogenase E2 component (dihydrolipoamide succinyltransferase): odhB.
  Glutaryl-CoA <=> Crotonoyl-CoA. Glutaryl-CoA + Electron-transferring flavoprotein <=> Crotonoyl-CoA + Reduced electron-transferring flavoprotein + CO2 (R02488, EC 1.3.8.6). Catalysed by glutaryl-CoA dehydrogenase: FHY55_13430.
  N6-(L-1,3-Dicarboxypropyl)-L-lysine <=> L-Lysine. N6-(L-1,3-Dicarboxypropyl)-L-lysine + NAD+ + H2O <=> L-Lysine + 2-Oxoglutarate + NADH + H+ (R00715, EC 1.5.1.7). Catalysed by saccharopine dehydrogenase (NAD+, L-lysine forming): FHY55_20110.
  Indole <=> L-Tryptophan. L-Serine + Indole <=> L-Tryptophan + H2O (R00674, EC 4.2.1.20). Catalysed by tryptophan synthase alpha chain: FHY55_17065; tryptophan synthase beta chain: trpB.
  L-Arginine <=> Agmatine. L-Arginine <=> Agmatine + CO2 (R00566, EC 4.1.1.19). Catalysed by arginine decarboxylase: speA (FHY55_00920).
  Agmatine <=> Putrescine. Agmatine + H2O <=> Putrescine + Urea (R01157, EC 3.5.3.11). Catalysed by agmatinase: speB (FHY55_08975).
  Propanoyl-CoA <=> (S)-Methylmalonyl-CoA. ATP + Propanoyl-CoA + HCO3- <=> ADP + Orthophosphate + (S)-Methylmalonyl-CoA (R01859, EC 6.4.1.3). Catalysed by propionyl-CoA carboxylase alpha subunit: FHY55_06960; propionyl-CoA carboxylase beta subunit: FHY55_06935.
  Prephenate <=> 3-(4-Hydroxyphenyl)pyruvate. Prephenate + NAD+ <=> 3-(4-Hydroxyphenyl)pyruvate + CO2 + NADH + H+ (R01728, EC 1.3.1.12). Catalysed by cyclohexadieny/prephenate dehydrogenase: FHY55_05625.
  Isocitrate <=> Oxalosuccinate. Isocitrate + NADP+ <=> Oxalosuccinate + NADPH + H+ (R01899, EC 1.1.1.42). Catalysed by isocitrate dehydrogenase: FHY55_09890, FHY55_09895.
  Oxalosuccinate <=> 2-Oxoglutarate. Oxalosuccinate <=> 2-Oxoglutarate + CO2 (R00268, EC 1.1.1.42). Catalysed by isocitrate dehydrogenase: FHY55_09890, FHY55_09895.
  (S)-Malate <=> Fumarate. (S)-Malate <=> Fumarate + H2O (R01082, EC 4.2.1.2). Catalysed by fumarate hydratase, class II: fumC (FHY55_11450).
  D-Glucose 1-phosphate <=> alpha-D-Glucose 6-phosphate (R00959, EC 5.4.2.2). Catalysed by phosphoglucomutase: FHY55_13990.
  alpha-D-Glucose 6-phosphate <=> beta-D-Glucose 6-phosphate (R02739, EC 5.3.1.9). Catalysed by glucose-6-phosphate isomerase: FHY55_09615.
  beta-D-Glucose 6-phosphate <=> D-Glucono-1,5-lactone 6-phosphate. beta-D-Glucose 6-phosphate + NADP+ <=> D-Glucono-1,5-lactone 6-phosphate + NADPH + H+ (R02736, EC 1.1.1.363, 1.1.1.49). Catalysed by glucose-6-phosphate 1-dehydrogenase: zwf (FHY55_09605).
  D-Glucono-1,5-lactone 6-phosphate <=> 6-Phospho-D-gluconate. D-Glucono-1,5-lactone 6-phosphate + H2O <=> 6-Phospho-D-gluconate (R02035, EC 3.1.1.31). Catalysed by 6-phosphogluconolactonase: pgl (FHY55_09610).
  beta-D-Glucose 6-phosphate <=> D-Glucono-1,5-lactone 6-phosphate. beta-D-Glucose 6-phosphate + NAD+ <=> D-Glucono-1,5-lactone 6-phosphate + NADH + H+ (R10907, EC 1.1.1.363). Catalysed by glucose-6-phosphate 1-dehydrogenase: zwf.
  alpha-D-Glucose 6-phosphate <=> beta-D-Fructose 6-phosphate (R02740, EC 5.3.1.9). Catalysed by glucose-6-phosphate isomerase: FHY55_09615.
  alpha-D-Glucose 6-phosphate <=> D-Fructose 6-phosphate (R13199, EC 5.3.1.9). Catalysed by glucose-6-phosphate isomerase: FHY55_09615.
  D-Glucose 1-phosphate <=> D-Glucose 6-phosphate (R08639, EC 5.4.2.2). Catalysed by phosphoglucomutase: FHY55_13990.
  D-Glucose 6-phosphate <=> D-Glucose. ATP + D-Glucose <=> ADP + D-Glucose 6-phosphate (R00299, EC 2.7.1.2). Catalysed by glucokinase: FHY55_11370.
  D-Glucose 6-phosphate <=> D-Fructose 6-phosphate (R00771, EC 5.3.1.9). Catalysed by glucose-6-phosphate isomerase: FHY55_09615.
  1D-myo-Inositol 3-phosphate <=> myo-Inositol. 1D-myo-Inositol 3-phosphate + H2O <=> myo-Inositol + Orthophosphate (R01187, EC 3.1.3.25). Catalysed by myo-inositol-1(or 4)-monophosphatase: FHY55_00480, FHY55_16210.
  myo-Inositol <=> 2,4,6/3,5-Pentahydroxycyclohexanone. myo-Inositol + NAD+ <=> 2,4,6/3,5-Pentahydroxycyclohexanone + NADH + H+ (R01183, EC 1.1.1.18). Catalysed by myo-inositol 2-dehydrogenase / D-chiro-inositol 1-dehydrogenase: iolG (FHY55_16075), FHY55_19595.
  L-Homoserine <=> O-Succinyl-L-homoserine. Succinyl-CoA + L-Homoserine <=> CoA + O-Succinyl-L-homoserine (R01777, EC 2.3.1.46). Catalysed by homoserine O-succinyltransferase/O-acetyltransferase: FHY55_09935.
  Succinate <=> Succinyl-CoA. ATP + Succinate + CoA <=> ADP + Orthophosphate + Succinyl-CoA (R00405, EC 6.2.1.5). Catalysed by succinyl-CoA synthetase alpha subunit: sucD (FHY55_05805); succinyl-CoA synthetase beta subunit: sucC (FHY55_05825).
  Succinate <=> Fumarate. Quinone + Succinate <=> Hydroquinone + Fumarate (R02164, EC 1.3.5.1). Catalysed by succinate dehydrogenase flavoprotein subunit: FHY55_05890; succinate dehydrogenase iron-sulfur subunit: FHY55_05910; succinate dehydrogenase cytochrome b subunit: sdhC (FHY55_05875); succinate dehydrogenase membrane anchor subunit: sdhD (FHY55_05880).
  L-Threonine <=> Glycine. L-Threonine <=> Glycine + Acetaldehyde (R00751, EC 4.1.2.48). Catalysed by threonine aldolase: FHY55_03865.
  L-Threonine <=> 2-Oxobutanoate. L-Threonine <=> 2-Oxobutanoate + Ammonia (R00996, EC 4.3.1.19). Catalysed by threonine dehydratase: FHY55_04300, FHY55_14100.
  Penicillin <=> 6-Aminopenicillanate. Penicillin + H2O <=> Carboxylate + 6-Aminopenicillanate (R02170, EC 3.5.1.11). Catalysed by penicillin G amidase: FHY55_10815.
  Penicillin <=> Penicilloic acid. Penicillin + H2O <=> Penicilloic acid (R06363, EC 3.5.2.6). Catalysed by beta-lactamase class A: bla (FHY55_01645).
  Fe-coproporphyrin III <=> Coproporphyrin III. Fe-coproporphyrin III + 2 H+ <=> Coproporphyrin III + Fe2+ (R11329, EC 4.99.1.9). Catalysed by protoporphyrin/coproporphyrin ferrochelatase: FHY55_01330.
  Aminofructose 6-phosphate <=> Iminoerythrose 4-phosphate. Aminofructose 6-phosphate + D-Ribose 5-phosphate <=> Iminoerythrose 4-phosphate + Sedoheptulose 7-phosphate (R06590, EC 2.2.1.1). Catalysed by transketolase: FHY55_05255, FHY55_05260, tkt, FHY55_08850, FHY55_08855.
  Cadaverine <=> 5-Aminopentanal. Cadaverine + H2O + Oxygen <=> 5-Aminopentanal + Ammonia + Hydrogen peroxide (R06740, EC 1.4.3.21). Catalysed by primary-amine oxidase: FHY55_15835.
  AMP <=> ADP. ATP + AMP <=> 2 ADP (R00127, EC 2.7.4.3). Catalysed by adenylate kinase: FHY55_02545, FHY55_17860.
  IMP <=> 1-(5'-Phosphoribosyl)-5-formamido-4-imidazolecarboxamide. IMP + H2O <=> 1-(5'-Phosphoribosyl)-5-formamido-4-imidazolecarboxamide (R01127, EC 3.5.4.10). Catalysed by phosphoribosylaminoimidazolecarboxamide formyltransferase / IMP cyclohydrolase: purH (FHY55_00160).
  IMP <=> Xanthosine 5'-phosphate. IMP + NAD+ + H2O <=> Xanthosine 5'-phosphate + NADH + H+ (R01130, EC 1.1.1.205). Catalysed by IMP dehydrogenase: guaB (FHY55_09830).
  Xanthosine 5'-phosphate <=> Xanthine. Xanthosine 5'-phosphate + Diphosphate <=> Xanthine + 5-Phospho-alpha-D-ribose 1-diphosphate (R02142, EC 2.4.2.22, 2.4.2.8). Catalysed by hypoxanthine phosphoribosyltransferase: hpt (FHY55_10735); xanthine phosphoribosyltransferase: FHY55_08775.
  Xanthosine 5'-phosphate <=> Xanthosine. Xanthosine 5'-phosphate + H2O <=> Xanthosine + Orthophosphate (R02719, EC 3.1.3.5). Catalysed by 5'/3'-nucleotidase: surE (FHY55_09370); 5'-nucleotidase / UDP-sugar diphosphatase: FHY55_03785.
  Xanthosine <=> Xanthine. Xanthosine + Orthophosphate <=> Xanthine + alpha-D-Ribose 1-phosphate (R02297, EC 2.4.2.1). Catalysed by purine-nucleoside phosphorylase: FHY55_19930; purine-nucleoside phosphorylase: deoD (FHY55_05935).
  Sulfate <=> Adenylyl sulfate. ATP + Sulfate <=> Diphosphate + Adenylyl sulfate (R00529, EC 2.7.7.4). Catalysed by sulfate adenylyltransferase: FHY55_17305.
  N-Acetylornithine <=> L-Ornithine. N-Acetylornithine + H2O <=> Acetate + L-Ornithine (R00669, EC 3.5.1.16). Catalysed by acetylornithine deacetylase: argE (FHY55_08575), argE (FHY55_13760).
  (S)-Lactate <=> Pyruvate. (S)-Lactate + NAD+ <=> Pyruvate + NADH + H+ (R00703, EC 1.1.1.27). Catalysed by L-lactate dehydrogenase: FHY55_20315.
  Ethanol <=> Acetaldehyde. Ethanol + NAD+ <=> Acetaldehyde + NADH + H+ (R00754, EC 1.1.1.1). Catalysed by S-(hydroxymethyl)glutathione dehydrogenase / alcohol dehydrogenase: FHY55_03640, FHY55_04290, FHY55_11665.
  5-Phosphoribosylamine <=> 5-Phospho-alpha-D-ribose 1-diphosphate. 5-Phosphoribosylamine + Diphosphate + L-Glutamate <=> L-Glutamine + 5-Phospho-alpha-D-ribose 1-diphosphate + H2O (R01072, EC 2.4.2.14). Catalysed by amidophosphoribosyltransferase: FHY55_09125.
  L-Leucine <=> 4-Methyl-2-oxopentanoate. L-Leucine + 2-Oxoglutarate <=> 4-Methyl-2-oxopentanoate + L-Glutamate (R01090, EC 2.6.1.42). Catalysed by branched-chain amino acid aminotransferase: FHY55_01040, FHY55_01420, FHY55_19865.
  Butanoyl-CoA <=> Crotonoyl-CoA. Butanoyl-CoA + FAD <=> FADH2 + Crotonoyl-CoA (R01175, EC 1.3.8.7). Catalysed by acyl-CoA dehydrogenase: FHY55_13880.
  alpha-D-Glucose <=> beta-D-Glucose (R01602, EC 5.1.3.3). Catalysed by aldose 1-epimerase: FHY55_19125.
  beta-D-Glucose <=> beta-D-Glucose 6-phosphate. ATP + beta-D-Glucose <=> ADP + beta-D-Glucose 6-phosphate (R01600, EC 2.7.1.2). Catalysed by glucokinase: FHY55_11370.
  Apo-[acyl-carrier protein] <=> Acyl-carrier protein. CoA + Apo-[acyl-carrier protein] <=> Adenosine 3',5'-bisphosphate + Acyl-carrier protein (R01625, EC 2.7.8.7). Catalysed by holo-[acyl-carrier protein] synthase: FHY55_18340.
  alpha-D-Glucose <=> alpha-D-Glucose 6-phosphate. ATP + alpha-D-Glucose <=> ADP + alpha-D-Glucose 6-phosphate (R01786, EC 2.7.1.2). Catalysed by glucokinase: FHY55_11370.
  (S)-3-Hydroxybutanoyl-CoA <=> Acetoacetyl-CoA. (S)-3-Hydroxybutanoyl-CoA + NAD+ <=> Acetoacetyl-CoA + NADH + H+ (R01975, EC 1.1.1.35). Catalysed by 3-hydroxyacyl-CoA dehydrogenase / enoyl-CoA hydratase / 3-hydroxybutyryl-CoA epimerase: FHY55_03695.
  N-Acetylornithine <=> N-Acetyl-L-glutamate 5-semialdehyde. N-Acetylornithine + 2-Oxoglutarate <=> N-Acetyl-L-glutamate 5-semialdehyde + L-Glutamate (R02283, EC 2.6.1.11). Catalysed by acetylornithine/N-succinyldiaminopimelate aminotransferase: FHY55_18880.
  Prunasin <=> Mandelonitrile. Prunasin + H2O <=> Mandelonitrile + D-Glucose (R02558, EC 3.2.1.21). Catalysed by beta-glucosidase: FHY55_11375.
  (R,R)-Butane-2,3-diol <=> (R)-Acetoin. (R,R)-Butane-2,3-diol + NAD+ <=> (R)-Acetoin + NADH + H+ (R02946, EC 1.1.1.4). Catalysed by meso-butanediol dehydrogenase / (S,S)-butanediol dehydrogenase / diacetyl reductase: FHY55_08875.
  Prunasin <=> Amygdalin. Prunasin + D-Glucose <=> Amygdalin + H2O (R02985, EC 3.2.1.21). Catalysed by beta-glucosidase: FHY55_11375.
  (S)-3-Hydroxybutanoyl-CoA <=> Crotonoyl-CoA. (S)-3-Hydroxybutanoyl-CoA <=> Crotonoyl-CoA + H2O (R03026, EC 4.2.1.150, 4.2.1.17). Catalysed by short-chain-enoyl-CoA hydratase: FHY55_18740; 3-hydroxyacyl-CoA dehydrogenase / enoyl-CoA hydratase / 3-hydroxybutyryl-CoA epimerase: FHY55_03695.
  (S)-2-Methylbutanoyl-CoA <=> 2-Methylbut-2-enoyl-CoA. (S)-2-Methylbutanoyl-CoA + Acceptor <=> 2-Methylbut-2-enoyl-CoA + Reduced acceptor (R03172, EC 1.3.8.7). Catalysed by acyl-CoA dehydrogenase: FHY55_13880.
  (S,S)-Butane-2,3-diol <=> (S)-Acetoin. (S,S)-Butane-2,3-diol + NAD+ <=> (S)-Acetoin + NADH + H+ (R03707, EC 1.1.1.76). Catalysed by meso-butanediol dehydrogenase / (S,S)-butanediol dehydrogenase / diacetyl reductase: FHY55_08875.
  5-Phosphoribosylamine <=> 5'-Phosphoribosylglycinamide. ATP + 5-Phosphoribosylamine + Glycine <=> ADP + Orthophosphate + 5'-Phosphoribosylglycinamide (R04144, EC 6.3.4.13). Catalysed by phosphoribosylamine---glycine ligase: purD (FHY55_14855).
  5'-Phosphoribosylglycinamide <=> 5'-Phosphoribosyl-N-formylglycinamide. 10-Formyltetrahydrofolate + 5'-Phosphoribosylglycinamide <=> Tetrahydrofolate + 5'-Phosphoribosyl-N-formylglycinamide (R04325, EC 2.1.2.2). Catalysed by phosphoribosylglycinamide formyltransferase 1: FHY55_13080.
  5'-Phosphoribosyl-N-formylglycinamide <=> 2-(Formamido)-N1-(5'-phosphoribosyl)acetamidine. ATP + 5'-Phosphoribosyl-N-formylglycinamide + L-Glutamine + H2O <=> ADP + Orthophosphate + 2-(Formamido)-N1-(5'-phosphoribosyl)acetamidine + L-Glutamate (R04463, EC 6.3.5.3). Catalysed by phosphoribosylformylglycinamidine synthase subunit PurS: purS (FHY55_09785); phosphoribosylformylglycinamidine synthase subunit PurQ / glutaminase: purQ; phosphoribosylformylglycinamidine synthase subunit PurL: purL (FHY55_11875).
  2-(Formamido)-N1-(5'-phosphoribosyl)acetamidine <=> Aminoimidazole ribotide. ATP + 2-(Formamido)-N1-(5'-phosphoribosyl)acetamidine <=> ADP + Orthophosphate + Aminoimidazole ribotide (R04208, EC 6.3.3.1). Catalysed by phosphoribosylformylglycinamidine cyclo-ligase: FHY55_13085.
  Aminoimidazole ribotide <=> 5-Carboxyamino-1-(5-phospho-D-ribosyl)imidazole. ATP + Aminoimidazole ribotide + HCO3- <=> ADP + Orthophosphate + 5-Carboxyamino-1-(5-phospho-D-ribosyl)imidazole (R07404, EC 6.3.4.18). Catalysed by 5-(carboxyamino)imidazole ribonucleotide synthase: FHY55_17330.
  5-Carboxyamino-1-(5-phospho-D-ribosyl)imidazole <=> 1-(5-Phospho-D-ribosyl)-5-amino-4-imidazolecarboxylate (R07405, EC 5.4.99.18). Catalysed by 5-(carboxyamino)imidazole ribonucleotide mutase: purE (FHY55_17325).
  1-(5-Phospho-D-ribosyl)-5-amino-4-imidazolecarboxylate <=> 1-(5'-Phosphoribosyl)-5-amino-4-(N-succinocarboxamide)-imidazole. ATP + 1-(5-Phospho-D-ribosyl)-5-amino-4-imidazolecarboxylate + L-Aspartate <=> ADP + Orthophosphate + 1-(5'-Phosphoribosyl)-5-amino-4-(N-succinocarboxamide)-imidazole (R04591, EC 6.3.2.6). Catalysed by phosphoribosylaminoimidazole-succinocarboxamide synthase: FHY55_09780.
  1-(5'-Phosphoribosyl)-5-amino-4-(N-succinocarboxamide)-imidazole <=> 1-(5'-Phosphoribosyl)-5-amino-4-imidazolecarboxamide. 1-(5'-Phosphoribosyl)-5-amino-4-(N-succinocarboxamide)-imidazole <=> Fumarate + 1-(5'-Phosphoribosyl)-5-amino-4-imidazolecarboxamide (R04559, EC 4.3.2.2). Catalysed by adenylosuccinate lyase: FHY55_10910.
  1-(5'-Phosphoribosyl)-5-amino-4-imidazolecarboxamide <=> 1-(5'-Phosphoribosyl)-5-formamido-4-imidazolecarboxamide. 10-Formyltetrahydrofolate + 1-(5'-Phosphoribosyl)-5-amino-4-imidazolecarboxamide <=> Tetrahydrofolate + 1-(5'-Phosphoribosyl)-5-formamido-4-imidazolecarboxamide (R04560, EC 2.1.2.3). Catalysed by phosphoribosylaminoimidazolecarboxamide formyltransferase / IMP cyclohydrolase: purH.
  (2S,3S)-3-Hydroxy-2-methylbutanoyl-CoA <=> 2-Methylacetoacetyl-CoA. (2S,3S)-3-Hydroxy-2-methylbutanoyl-CoA + NAD+ <=> 2-Methylacetoacetyl-CoA + NADH + H+ (R04203, EC 1.1.1.35). Catalysed by 3-hydroxyacyl-CoA dehydrogenase / enoyl-CoA hydratase / 3-hydroxybutyryl-CoA epimerase: FHY55_03695.
  (2S,3S)-3-Hydroxy-2-methylbutanoyl-CoA <=> 2-Methylbut-2-enoyl-CoA. (2S,3S)-3-Hydroxy-2-methylbutanoyl-CoA <=> 2-Methylbut-2-enoyl-CoA + H2O (R04204, EC 4.2.1.17). Catalysed by 3-hydroxyacyl-CoA dehydrogenase / enoyl-CoA hydratase / 3-hydroxybutyryl-CoA epimerase: FHY55_03695.
  2-Octaprenyl-6-methoxy-1,4-benzoquinone <=> 2-Octaprenyl-3-methyl-6-methoxy-1,4-benzoquinone. 2-Octaprenyl-6-methoxy-1,4-benzoquinone + S-Adenosyl-L-methionine <=> 2-Octaprenyl-3-methyl-6-methoxy-1,4-benzoquinone + S-Adenosyl-L-homocysteine (R04990). Catalysed by demethylmenaquinone methyltransferase / 2-methoxy-6-polyprenyl-1,4-benzoquinol methylase: ubiE.
  2-Octaprenyl-3-methyl-5-hydroxy-6-methoxy-1,4-benzoquinone <=> Ubiquinone-8. 2-Octaprenyl-3-methyl-5-hydroxy-6-methoxy-1,4-benzoquinone + S-Adenosyl-L-methionine <=> Ubiquinone-8 + S-Adenosyl-L-homocysteine (R05614, EC 2.1.1.64). Catalysed by 2-polyprenyl-6-hydroxyphenyl methylase / 3-demethylubiquinone-9 3-methyltransferase: ubiG.
  meso-2,3-Butanediol <=> (R)-Acetoin. meso-2,3-Butanediol + NAD+ <=> (R)-Acetoin + NADH + H+ (R10505, EC 1.1.1.-). Catalysed by meso-butanediol dehydrogenase / (S,S)-butanediol dehydrogenase / diacetyl reductase: FHY55_08875.
  UDP-glucose <=> D-Glucose 1-phosphate. UTP + D-Glucose 1-phosphate <=> Diphosphate + UDP-glucose (R00289, EC 2.7.7.9). Catalysed by UTP--glucose-1-phosphate uridylyltransferase: galU (FHY55_01175), FHY55_12735.
  D-Fructose <=> D-Fructose 6-phosphate. ATP + D-Fructose <=> ADP + D-Fructose 6-phosphate (R00760, EC 2.7.1.4). Catalysed by fructokinase: FHY55_15345.
  Sucrose <=> D-Fructose. Sucrose + H2O <=> D-Fructose + D-Glucose (R00801, EC 3.2.1.20). Catalysed by alpha-glucosidase: FHY55_11400, FHY55_14015.
  Links UDP-glucose and UDP-6-sulfoquinovose. UDP-glucose + Sulfite <=> UDP-6-sulfoquinovose + H2O (R05775, EC 3.13.1.1). Catalysed by UDP-sulfoquinovose synthase: FHY55_01930.
  Prephytoene diphosphate <=> all-trans-Phytoene + Diphosphate (R07270, EC 2.5.1.32). Catalysed by 15-cis-phytoene synthase: FHY55_12040.
  Enzyme N6-(dihydrolipoyl)lysine + NAD+ <=> Enzyme N6-(lipoyl)lysine + NADH + H+ (R07618, EC 1.8.1.4). Catalysed by dihydrolipoyl dehydrogenase: lpdA.

Other genes on the map:
  FHY55_05605: homospermidine synthase [K00808; EC 2.5.1.44]
  FHY55_14710: pyruvate, phosphate dikinase [K01006; EC 2.7.9.1]
  plsX (FHY55_10040): phosphate acyltransferase PlsX [K03621; EC 2.3.1.274]

The pathway described above: Biosynthesis of secondary metabolites - Oceanicola sp. D3
KEGG pathway ocd01110

Modules complete in this genome:
  Valine/isoleucine biosynthesis, pyruvate => valine / 2-oxobutanoate => isoleucine (M00019)
  Cysteine biosynthesis, serine => cysteine (M00021)
  Shikimate pathway, phosphoenolpyruvate + erythrose-4P => chorismate (M00022)
  Tryptophan biosynthesis, chorismate => tryptophan (M00023)
  C10-C20 isoprenoid biosynthesis, bacteria (M00364)
  C5 isoprenoid biosynthesis, non-mevalonate pathway (M00096)
  Leucine biosynthesis, 2-oxoisovalerate => 2-oxoisocaproate (M00432)
  dTDP-L-Rha biosynthesis, Glc-1P => dTDP-L-Rha (M00793)
